Butirosin and neomycin biosynthesis in Brucella melitensis biotype 2 (strain ATCC 23457)
Subsystem of Path2Models BMID000000141914, a genome-scale metabolic model of Brucella melitensis biotype 2 (strain ATCC 23457). It holds 11 reactions and 5 genes.
The model assigns no subsystems; reactions are grouped by the KEGG pathway of their KEGG reaction, so a group may be only a fragment of its pathway. Arrows are two-way because the pipeline did not curate directions.

reaction | equation | compartment | EC | gene rule | PMID
ATP:D-glucose 6-phosphotransferase | H(+) + beta-D-glucose 6-phosphate(2-) + ADP ⇌ ATP + D-glucopyranose | intracellular | 2.7.1.1, 2.7.1.2 | BMEA_B1034 | -
FMNH2:NAD+ oxidoreductase | 2 H(+) + NADH(2-) + flavin mononucleotide ⇌ FMNH2 + NAD(+) | intracellular | 1.5.1.-, 1.5.1.29, 1.5.1.39, 1.5.1.41, 1.5.1.42 | MetaCyc_GJOX_3042_MONOMER | -
glutamate--2''-deamino-2''-hydroxyparomamine aminotransferase | 2-oxoglutarate + 2'-deamino-2'-hydroxyneamine ⇌ L-glutamate + 2'-deamino-2'-hydroxy-6'-dehydroparomamine | intracellular | 2.6.1.94 | MetaCyc_GJOX_3225_MONOMER | -
2'-N-acetylparomamine acetylhydrolase | H2O + 2'-N-acetylparomamine ⇌ paromamine + acetate | intracellular | 3.5.1.-, 3.5.1.112 | - | -
paromamine:oxygen oxidoreductase | paromamine + dioxygen ⇌ 6'-oxoparomamine + hydrogen peroxide | intracellular | 1.1.3.43 | - | -
2-deoxystreptamine glucosyltransferase | H(+) + UDP + 2'-deamino-2'-hydroxyparomamine ⇌ UDP-D-glucose(2-) + 2-deoxystreptamine | intracellular | 2.4.1.284 | - | -
UDP-N-acetyl-D-glucosamine:2-deoxystreptamine N-acetyl-D-glucosaminyltransferase | H(+) + UDP + 2'-N-acetylparomamine ⇌ UDP-N-acetyl-alpha-D-glucosamine(2-) + 2-deoxystreptamine | intracellular | 2.4.1.283 | - | -
L-glutamine:3-amino-2,3-dideoxy-scyllo-inosose aminotransferase | 2-oxoglutaramate + 2-deoxystreptamine ⇌ L-glutamine zwitterion + 3-amino-2,3-dideoxy-scyllo-inosose | intracellular | 2.6.1.- | MetaCyc_GJOX_537_MONOMER | -
2-deoxy-scyllo-inosamine dehydrogenase | H(+) + NADPH + 3-amino-2,3-dideoxy-scyllo-inosose ⇌ NADP(+) + 2-deoxy-scyllo-inosamine | intracellular | 1.1.1.329 | - | -
L-glutamine:2-deoxy-scyllo-inosose aminotransferase | 2-oxoglutaramate + 2-deoxy-scyllo-inosamine ⇌ L-glutamine zwitterion + 2-deoxy-L-scyllo-inosose | intracellular | 2.6.1.-, 2.6.1.50 | MetaCyc_GJOX_537_MONOMER | -
D-glucose-6-phosphate phosphate-lyase (2-deoxy-scyllo-inosose-forming) | beta-D-glucose 6-phosphate(2-) ⇌ 2-deoxy-L-scyllo-inosose + phosphate | intracellular | 4.2.3.124 | MetaCyc_GJOX_2032_MONOMER | -